One subsystem of AGORA2 Klebsiella pneumoniae VAKPC278, a genome-scale metabolic model of Klebsiella pneumoniae VAKPC278, version 2.01: 18 reactions and 28 genes.
Reactions are grouped by the subsystem they have in other AGORA2 strains.

1. CDPglucose 4,6-hydro-lyase, EC 4.2.1.45
   CDPglucose -> CDP-4-dehydro-6-deoxy-D-glucose + H2O  (cytoplasm)
   Genes: Y976_RS01240 or WP_004151699.1
   MetaNetX MNXR15051

2. UDPglucosamine 4-epimerase
   UDP-glucosamine <-> UDP-galactosamine  (cytoplasm)
   Genes: Y976_RS01350 or WP_002895150.1

3. UDPgalactopyranose mutase, EC 5.4.99.9
   UDP-D-galactose(2-) -> UDP-D-galacto-1,4-furanose  (cytoplasm)
   Genes: Y976_RS17010 or WP_002912364.1
   MetaNetX MNXR55999

4. Phosphoacetylglucosamine Mutase, EC 5.4.2.3
   N-acetyl-D-glucosamine 6-phosphate(2-) <-> N-Acetyl-D-glucosamine 1-phosphate  (cytoplasm)
   Genes: Y976_RS05520 or WP_004151380.1
   MetaNetX MNXR95250

5. UDP-N-Acetylglucosamine Diphosphorylase, EC 2.7.7.23
   N-Acetyl-D-glucosamine 1-phosphate + H+ + UTP -> Diphosphate + UDP-N-acetyl-alpha-D-glucosamine(2-)  (cytoplasm)
   Genes: 1284827.3.372_5_4.peg
   MetaNetX MNXR105033

6. UDP-N-acetylglucosamine 2-epimerase, EC 5.1.3.14
   UDP-N-acetyl-alpha-D-glucosamine(2-) <-> UDP-N-acetyl-D-mannosamine  (cytoplasm)
   Genes: Y976_RS08215
   MetaNetX MNXR55976

7. beta-1,4-N-acetylmannosaminyltransferase, EC 2.4.1.187
   UDP-N-acetyl-D-mannosamine + Undecaprenyl diphospho N-acetyl-glucosamine <-> N-Acetyl-beta-D-mannosaminyl-1,4-N-acetyl-D- glucosaminyldiphosphoundecaprenol + H+ + UDP  (cytoplasm)
   Genes: Y976_RS16920
   MetaNetX MNXR71097

8. UDP-N-acetyl-D-mannosamine oxidoreductase, EC 1.1.1.336
   H2O + 2 NAD+ + UDP-N-acetyl-D-mannosamine -> 3 H+ + 2 NADH + UDP-N-acetyl-D-mannosaminouronate  (cytoplasm)
   Genes: Y976_RS08210 or WP_002883302.1
   MetaNetX MNXR55975

9. UDP-N-acetyl-D-glucosamine 2-epimerase (Hydrolysis), EC 3.2.1.183, 5.1.3.14, 5.1.3.7
   H2O + UDP-N-acetyl-alpha-D-glucosamine(2-) <-> N-acetyl-D-mannosamine + H+ + UDP  (cytoplasm)
   Genes: Y976_RS08215
   KEGG R00414; MetaNetX MNXR105025

10. N-Acetyl-D-Mannosamine Kinase, EC 2.7.1.60
   N-acetyl-D-mannosamine + ATP -> N-acetyl-D-mannosamine 6-phosphate(2-) + ADP + H+  (cytoplasm)
   Genes: Y976_RS15440
   Rhea 25256; KEGG R02705; MetaNetX MNXR95805

11. N-acetylmannosamine 6-phosphate epimerase, EC 5.1.3.9
   N-acetyl-D-mannosamine 6-phosphate(2-) <-> N-acetyl-D-glucosamine 6-phosphate(2-)  (cytoplasm)
   Genes: WP_002918463.1 or Y976_RS11460
   MetaNetX MNXR81674

12. N-Acetylglucosamine-6-Phosphate Deacetylase, EC 3.5.1.25
   N-acetyl-D-glucosamine 6-phosphate(2-) + H2O -> Acetate + D-Glucosamine 6-phosphate  (cytoplasm)
   Genes: WP_002894747.1 or Y976_RS01675
   Rhea 22939; KEGG R02059; MetaNetX MNXR95528

13. Glucosamine-6-Phosphate Deaminase, EC 3.5.99.6
   D-Glucosamine 6-phosphate + H2O -> D-Fructose 6-phosphate + Ammonium  (cytoplasm)
   Genes: Y976_RS01670 or WP_004151545.1 or WP_002894749.1
   Rhea 12175; KEGG R00765; MetaNetX MNXR99905

14. Glutamine-Fructose-6-Phosphate Transaminase, EC 2.6.1.16
   D-Fructose 6-phosphate + L-glutamine -> D-Glucosamine 6-phosphate + L-glutamate  (cytoplasm)
   Genes: 1284827.3.2223.peg or 1284827.3.373.peg
   MetaNetX MNXR100107

15. N-Acetyl-D-mannosamine 6-phosphate hydrolase
   N-acetyl-D-mannosamine + phosphate <-> N-acetyl-D-mannosamine 6-phosphate(2-) + H2O  (cytoplasm)
   Genes: WP_002911505.1

16. UDP-N-Acetylglucosamine 4-Epimerase, EC 5.1.3.7
   UDP-N-acetyl-alpha-D-glucosamine(2-) <-> UDP-N-acetyl-D-galactosamine(2-)  (cytoplasm)
   Genes: Y976_RS01350 or WP_002895150.1 or Y976_RS01350
   MetaNetX MNXR55978

17. UDP-N-acetylglucosamine acyltransferase, EC 2.3.1.129
   (R)-3-Hydroxytetradecanoyl-[acyl-carrier protein] + UDP-N-acetyl-alpha-D-glucosamine(2-) <-> acyl carrier protein + UDP-3-O-(3-hydroxytetradecanoyl)-N-acetylglucosamine  (cytoplasm)
   Genes: WP_002889371.1 or Y976_RS04485
   MetaNetX MNXR38095

18. UDP-N-acetylglucosamine 1-carboxyvinyltransferase (EC 2.5.1.7)
   Phosphoenolpyruvate + UDP-N-acetyl-alpha-D-glucosamine(2-) <-> phosphate + UDP-N-acetyl-3-O-(1-carboxyvinyl)-D-glucosamine  (cytoplasm)
   Genes: Y976_RS11590 or WP_002918382.1
   MetaNetX MNXR55980

Subsystem: Aminosugar metabolism